Amino sugar and nucleotide sugar metabolism in Hoylesella enoeca
Subsystem of 76123.5 (emmamglass/PATHGENN), a genome-scale metabolic model of Hoylesella enoeca. It holds 12 reactions and 23 genes.
The model file names no subsystems; reactions are grouped by the subsystem or pathway that their identifiers have in BiGG, VMH, KEGG or MetaCyc, so a group may be only a fragment of its pathway.
Identifiers like abra:BN85314460 are KEGG genes, often of other species, which seem to stand in for this genome's matching genes.

- Chitobiose + H2O <=> 2 N-Acetyl-beta-D-glucosamine in the cytosol. chitobiose N-acetylglucosaminohydrolase (EC 3.2.1.52), encoded by abra:BN85314460 or gdj:Gdia_1396 or mrub:DEO27_011505 or pth:PTH_2281 or peo:AS203_03695 or ark:D6B99_12610 or peo:AS203_06350 or peo:AS203_07780.
- N-Acetyl-beta-D-glucosamine <=> N-Acetyl-D-mannosamine in the cytosol. N-acetyl-D-glucosamine 2-epimerase (EC 5.1.3.8), encoded by peo:AS203_02630.
- 5-acetamido-3,5-dideoxy-D-glycero-beta-D-galacto-non-2-ulopyranosonate <=> N-Acetyl-D-mannosamine + Pyruvate in the cytosol. N-Acetylneuraminate pyruvate-lyase (N-acetyl-D-mannosamine-forming) (EC 4.1.3.3), encoded by peo:AS203_02635.
- UDP-MurNAc + NADP <=> UDP-N-acetylglucosamine enolpyruvate + NADPH + H+ in the cytosol. UDP-N-acetylmuramate:NADP+ oxidoreductase (EC 1.1.1.158, 1.3.1.98), encoded by peo:AS203_02490 or lpk:LACPI_1000.
- UDP-MurNAc + NAD <=> NADH + H+ + UDP-N-acetylglucosamine enolpyruvate in the cytosol. UDP-N-acetylmuramate:NADP+ oxidoreductase (EC 1.1.1.158, 1.3.1.98), encoded by peo:AS203_02490 or lpk:LACPI_1000.
- UDP-L-Ara4FN + H+ + Undecaprenylphosphate <=> Undecaprenyl phosphate alpha-L-Ara4FN + UDP in the cytosol. Udp-4-Deoxy-4-Formamido-L-Arabinose:Undecaprenyl-Phosphate 4-Deoxy-4-Formamido-L-Arabinosyltransferase (EC 2.4.2.-, 2.7.8.30), encoded by dao:Desac_2864 or dax:FDQ92_14875 or pchi:PC41400_01305.
- UDP-N-acetylglucosamine <=> UDP-N-acetyl-D-mannosamine in the cytosol. UDP-N-acetyl-D-glucosamine 2-epimerase (EC 5.1.3.14), encoded by peo:AS203_08065.
- GLUM + ATP <=> ADP + H+ + D-Glucosamine phosphate in the cytosol. Atp:D-Glucosamine 6-Phosphotransferase (EC 2.7.1.1, 2.7.1.8), encoded by pgi:PG_1100.
- H2O + D-Glucosamine phosphate <=> NH3 + 6-O-phosphonato-beta-D-fructofuranose in the cytosol. D-Glucosamine-6-Phosphate Aminohydrolase (Ketol Isomerizing) (EC 3.5.99.6), encoded by peo:AS203_02660 or peo:AS203_02655.
- 2-acetamido-3-O-[(1R)-1-carboxylatoethyl]-2-deoxy-6-O-phosphonato-beta-D-glucopyranose + H2O <=> N-Acetyl-D-glucosamine 6-phosphate + D-Lactate in the cytosol. N-Acetylmuramate 6-Phosphate Hydro-Lyase (N-Acetyl-D-Glucosamine 6-Phosphate Forming) (EC 4.2.1.126), encoded by peo:AS203_01270.
- UDP-N-acetylglucosamine + Phosphoenolpyruvate => UDP-N-acetylglucosamine enolpyruvate + Phosphate in the cytosol. Phosphoenolpyruvate:Udp-N-Acetyl-D-Glucosamine 1-Carboxyvinyl-Transferase (EC 2.5.1.7), encoded by gob:Gobs_3103 or peo:AS203_10570.
- 5,7-Bis(acetylamino)-3,5,7,9-tetradeoxy-L-glycero-alpha-L-manno-2-nonulopyranosonic acid + CTP => CMP-5,7-diacetamido-3,5,7,9-tetradeoxy-L-glycero-alpha-L-manno-non-2-ulopyranosonate + PPi + H+ in the cytosol. CTP:pseudaminate cytidylyltransferase (EC 2.7.7.81), encoded by tfo:BFO_0116.

Genes: peo:AS203_02660, peo:AS203_02655, abra:BN85314460, gdj:Gdia_1396, mrub:DEO27_011505, pth:PTH_2281, peo:AS203_03695, ark:D6B99_12610, peo:AS203_06350, peo:AS203_07780, peo:AS203_02490, lpk:LACPI_1000, peo:AS203_02635, dao:Desac_2864, dax:FDQ92_14875, pchi:PC41400_01305, peo:AS203_08065, pgi:PG_1100, peo:AS203_01270, gob:Gobs_3103, peo:AS203_10570, peo:AS203_02630, tfo:BFO_0116